One subsystem of KBase model GCF_000763575.1, a genome-scale metabolic model of Thermoanaerobacter kivui: 9 reactions and 9 genes.
The model file names no subsystems; reactions are grouped by the subsystem or pathway that their identifiers have in BiGG, VMH, KEGG or MetaCyc, so a group may be only a fragment of its pathway.

reaction | equation | compartment | EC | gene rule | PMID
2-Deoxy-D-ribose 1-phosphate 1,5-phosphomutase | deoxyribose-1-phosphate <-> deoxyribose-5-phosphate | cytosol | 5.4.2.7 | TKV_RS02175 | -
2-deoxy-D-ribose-5-phosphate acetaldehyde-lyase (D-glyceraldehyde-3-phosphate-forming) | deoxyribose-5-phosphate <-> Acetaldehyde + Glyceraldehyde3-phosphate | cytosol | 4.1.2.4 | TKV_RS04860 | -
sedoheptulose-7-phosphate:D-glyceraldehyde-3-phosphate glyceronetransferase | Glyceraldehyde3-phosphate + Sedoheptulose7-phosphate <-> D-fructose-6-phosphate + D-Erythrose4-phosphate | cytosol | 2.2.1.2 | TKV_RS08635 | -
Sedoheptulose-7-phosphate:D-glyceraldehyde-3-phosphate glycolaldehyde transferase | Glyceraldehyde3-phosphate + Sedoheptulose7-phosphate <-> ribose-5-phosphate + D-Xylulose5-phosphate | cytosol | 2.2.1.1 | TKV_RS09150 or TKV_RS09155 | -
D-ribose-5-phosphate aldose-ketose-isomerase | ribose-5-phosphate <-> D-Ribulose5-phosphate | cytosol | 5.3.1.6 | TKV_RS00760 | -
D-Ribulose-5-phosphate 3-epimerase | D-Ribulose5-phosphate <-> D-Xylulose5-phosphate | cytosol | 5.1.3.1 | TKV_RS06850 | -
ATP:D-ribose-5-phosphate diphosphotransferase | ATP + ribose-5-phosphate <-> AMP + H+ + PRPP | cytosol | 2.7.6.1 | TKV_RS11250 | -
D-Ribose 1,5-phosphomutase | Ribose 1-phosphate <-> ribose-5-phosphate | cytosol | 5.4.2.2, 5.4.2.7 | TKV_RS02175 | -
6-Phospho-D-gluconate:NADP+ 2-oxidoreductase (decarboxylating) | NADP + 6-Phospho-D-gluconate -> NADPH + CO2 + D-Ribulose5-phosphate | cytosol | 1.1.1.351, 1.1.1.44 | TKV_RS05185 | -

Genes: TKV_RS00760, TKV_RS06850, TKV_RS08635, TKV_RS02175, TKV_RS04860, TKV_RS11250, TKV_RS05185, TKV_RS09150, TKV_RS09155

Subsystem: Pentose phosphate pathway